Organism: Bos taurus
Category: Metabolite Pathway / Metabolic
Propagated by homology from SMP0021068

Description
A triglyceride (TG, triacylglycerol, TAG, or triacylglyceride) is an ester derived from glycerol and three fatty acids. Triglycerides are the main constituents of body fat in humans and other animals, as well as vegetable fat. They are also present in the blood to enable the bidirectional transference of adipose fat and blood glucose from the liver, and are a major component of human skin oils. (Wikipedia) De novo biosynthesis of triglycerides is also known as the phosphatidic acid pathway, and it is mainly associated with the liver and adipose tissue. All membrane-localized enzymes are coloured dark green in the image. First, dihydroxyacetone phosphate (or glycerone phosphate) from glycolysis is used by the cytosolic enzyme glycerol-3-phosphate dehydrogenase [NAD(+)] to synthesize sn-glycerol 3-phosphate. Second, the mitochondrial outer membrane enzyme glycerol-3-phosphate acyltransferase esterifies an acyl-group to the sn-1 position of sn-glycerol 3-phosphate to form 1-acyl-sn-glycerol 3-phosphate (lysophosphatidic acid or LPA). The next three steps are localized to the endoplasmic reticulum membrane. The enzyme 1-acyl-sn-glycerol-3-phosphate acyltransferase converts LPA into phosphatidic acid (1,2-diacyl-sn-glycerol 3-phosphate) by esterifying an acyl-group to the sn-2 position of the glycerol backbone. Next, magnesium-dependent phosphatidate phosphatase catalyzes the conversion of phosphatidic acid into diacylglycerol. Last, the enzyme diacylglycerol O-acyltransferase synthesizes triacylglycerol from diacylglycerol and a fatty acyl-CoA.

Proteins
Glycerol-3-phosphate dehydrogenase [NAD(+)], cytoplasmic (GPD1, Q5EA88)

Metabolites
Coenzyme A; DG(14:1(9Z)/18:3(9Z,12Z,15Z)/0:0); Dihydroxyacetone phosphate; Glycerol 3-phosphate; Hydrogen Ion; Linoleoyl-CoA; LysoPA(14:1(9Z)/0:0); Myristoleoyl-CoA; NAD; NADH; PA(14:1(9Z)/18:3(9Z,12Z,15Z)); Phosphate; TG(14:1(9Z)/18:3(9Z,12Z,15Z)/18:2(9Z,12Z)); Water; α-Linolenoyl-CoA

Reactions among these elements
1. Dihydroxyacetone phosphate + NADH => Glycerol 3-phosphate + NAD; catalyst: Glycerol-3-phosphate dehydrogenase [NAD(+)], cytoplasmic (GPD1)
2. Myristoleoyl-CoA + Glycerol 3-phosphate => Coenzyme A + LysoPA(14:1(9Z)/0:0); catalyst: Glycerol-3-phosphate acyltransferase (GNPAT)
3. LysoPA(14:1(9Z)/0:0) + α-Linolenoyl-CoA => Coenzyme A + PA(14:1(9Z)/18:3(9Z,12Z,15Z)); catalyst: 1-Acyl-sn-glycerol-3-phosphate acyltransferase (AGPAT1)
4. PA(14:1(9Z)/18:3(9Z,12Z,15Z)) + Water => DG(14:1(9Z)/18:3(9Z,12Z,15Z)/0:0) + Phosphate; catalyst: Phosphatidate phosphatase
5. DG(14:1(9Z)/18:3(9Z,12Z,15Z)/0:0) + Linoleoyl-CoA => TG(14:1(9Z)/18:3(9Z,12Z,15Z)/18:2(9Z,12Z)) + Coenzyme A; catalyst: Diacylglycerol O-acyltransferase

References
PMID 16305752, PMID 16276094, PMID 11860120, PMID 19393038, PMID 11827942, PMID 12077321

Pathway: De Novo Triacylglycerol Biosynthesis TG(14:1(9Z)/18:3(9Z,12Z,15Z)/18:2(9Z,12Z)) (SMP0154351)